One subsystem of L_lactis_3A (DriesClose/Validation-PaRMMoSaHN), a genome-scale metabolic model of an organism or community that the file does not name: 7 reactions and 3 genes.

1. L-Cysteine hydrogen-sulfide-lyase (deaminating; pyruvate-forming), EC 4.4.1.1, 4.2.1.15
   H2O + L-Cysteine -> H+ + Pyruvate + NH3 + H2S  (cytosol)
   Genes: EABAIN_00305 or EABAIN_04230 or EABAIN_10765

2. L-Cystine L-Cysteine-lyase (deaminating), EC 4.4.1.1, 4.2.1.15
   H2O + L-Cystine <-> Pyruvate + NH3 + Thiocysteine  (cytosol)
   Genes: EABAIN_00305 or EABAIN_04230 or EABAIN_10765

3. Cystathionine L-homocysteine-lyase (deaminating), EC 4.4.1.13, 4.4.1.6, 4.4.1.8
   H2O + Cystathionine -> Pyruvate + NH3 + Homocysteine  (cytosol)
   Genes: EABAIN_00305 or EABAIN_04230

4. Selenocystathionine L-homocysteine-lyase (deaminating), EC 4.4.1.13, 4.4.1.6, 4.4.1.8
   H2O + Selenocystathionine -> Pyruvate + NH3 + Selenohomocysteine  (cytosol)
   Genes: EABAIN_00305 or EABAIN_04230

5. S-Alkyl-L-cysteine alkylthiol-lyase (deaminating), EC 4.4.1.13, 4.4.1.6, 4.4.1.8
   H2O + H+ + S-Alkyl-L-cysteine -> Pyruvate + NH3 + Alkyl thiol  (cytosol)
   Genes: EABAIN_00305 or EABAIN_04230

6. RS-CH2-CH(NH3+)COO- thiol-lyase (deaminating), EC 4.4.1.13, 4.4.1.6, 4.4.1.8
   H2O + H+ + S-Aryl-L-cysteine -> Pyruvate + NH3 + RSH  (cytosol)
   Genes: EABAIN_00305 or EABAIN_04230

7. L-cystathionine L-homocysteine-lyase (deaminating; pyruvate-forming), EC 4.4.1.13, 4.4.1.6, 4.4.1.8
   H2O + (2R)-2-azaniumyl-4-{[(2R)-2-azaniumyl-2-carboxylatoethyl]sulfanyl}butanoate -> Pyruvate + NH3 + Homocysteine  (cytosol)
   Genes: EABAIN_00305 or EABAIN_04230

Genes: EABAIN_00305, EABAIN_04230, EABAIN_10765

Subsystem: glucosinolate biosynthesis from pentahomomethionine